One subsystem of AGORA2 Pseudomonas aeruginosa ATCC 14886, a genome-scale metabolic model of Pseudomonas aeruginosa ATCC 14886, version 2.01: 29 reactions and 67 genes.
Reactions are grouped by the subsystem they have in other AGORA2 strains.

- Ethanol + NAD+ ⇌ Acetaldehyde + H+ + NADH in the cytoplasm. alcohol dehydrogenase (ethanol) (EC 1.1.1.1, 1.1.1.71), encoded by WP_003122657.1 or PABE171_RS21820 or WP_003121937.1 or WP_003113749.1 or PABE171_RS16885 or WP_003123144.1 or WP_003113628.1 or PABE171_RS16745 or PABE171_RS11000 or PABE171_RS01610 or WP_003121899.1 or PABE171_RS28850 or PABE171_RS16430 or PABE171_RS16430 or PABE171_RS28850 or PABE171_RS01610 or WP_003121899.1 or PABE171_RS16885 or PABE171_RS11000 or WP_003123144.1 or PABE171_RS16745 or WP_003113628.1 or WP_003121937.1 or PABE171_RS21820 or WP_003122657.1 or WP_003113749.1.
- Acetaldehyde + H2O + NAD+ → Acetate + 2 H+ + NADH in the cytoplasm. Aldehyde Dehydrogenase (Acetaldehyde, NAD) (EC 1.2.1.3, 1.2.1.5), encoded by WP_003123478.1 or WP_003121651.1 or PABE171_RS29495 or WP_003121951.1 or WP_003107137.1 or WP_003122786.1 or WP_003122718.1 or WP_003122894.1 or PABE171_RS05010 or WP_003101377.1 or PABE171_RS04005 or WP_003121965.1 or PABE171_RS02010 or WP_003098285.1 or PABE171_RS00640 or WP_003086325.1.
- Acetate + ATP + CoA → Acetyl-CoA + AMP + Diphosphate in the cytoplasm. Acetyl Coenzyme A Synthetase (EC 6.2.1.1), encoded by PABE171_RS23180 or PABE171_RS26460 or WP_003095161.1 or PABE171_RS23185.
- S-Acetyldihydrolipoamide + CoA ⇌ Acetyl-CoA + dihydrolipoamide in the cytoplasm. pyruvate dehydrogenase (dihydrolipoamide) reversible (EC 2.3.1.12), encoded by PABE171_RS27915 or PABE171_RS04220.
- dihydrolipoamide + NAD+ → H+ + lipoamide + NADH in the cytoplasm. pyruvate dehydrogenase (dihydrolipoamide dehydrogenase) (EC 1.8.1.4), encoded by PABE171_RS16555 or PABE171_RS26960 or PABE171_RS18670.
- D-Glyceraldehyde + H2O + NAD+ → D-glycerate + 2 H+ + NADH in the cytoplasm. aldehyde dehydrogenase D glyceraldehyde NAD, encoded by PABE171_RS02010 or WP_003098285.1 or PABE171_RS00640 or WP_003086325.1 or WP_003101377.1 or PABE171_RS04005 or WP_003121965.1 or PABE171_RS05010 or WP_003122786.1 or WP_003122894.1 or WP_003122718.1 or WP_003121951.1 or WP_003107137.1 or PABE171_RS29495 or WP_003123478.1 or WP_003121651.1.
- D-Glycerate 2-phosphate ⇌ H2O + Phosphoenolpyruvate in the cytoplasm. Enolase (EC 4.2.1.11), encoded by 1163392.3.1539_3.peg.
- ADP + H+ + Phosphoenolpyruvate → ATP + Pyruvate in the cytoplasm. Pyruvate Kinase (EC 2.7.1.40), encoded by 1163392.3.3792_36.peg or 1163392.3.4685_36.peg.
- L-lactate + NAD+ ⇌ H+ + NADH + Pyruvate in the cytoplasm. L-Lactate Dehydrogenase (EC 1.1.1.27), encoded by PABE171_RS15890 or PABE171_RS26655 or PABE171_RS15890 or PABE171_RS26655.
- ATP + H2O + Pyruvate → AMP + 2 H+ + Phosphoenolpyruvate + phosphate in the cytoplasm. phosphoenolpyruvate synthase (EC 2.7.9.2), encoded by PABE171_RS17720 or WP_003087815.1 or WP_003098065.1.
- ATP + D-Fructose 1-phosphate → ADP + D-Fructose 1,6-bisphosphate + H+ in the cytoplasm. fructose-1-phosphate kinase (EC 2.7.1.56), encoded by unknown gene and (WP_003122164.1 or PABE171_RS08040).
- D-Fructose 1,6-bisphosphate ⇌ Dihydroxyacetone phosphate + Glyceraldehyde 3-phosphate in the cytoplasm. Fructose-Bisphosphate Aldolase (EC 4.1.2.13), encoded by 1163392.3.607_5.peg.
- Dihydroxyacetone phosphate ⇌ Glyceraldehyde 3-phosphate in the cytoplasm. Triose-Phosphate Isomerase (EC 5.3.1.1), encoded by 1163392.3.5278_45.peg.
- Glyceraldehyde 3-phosphate + NAD+ + phosphate ⇌ 3-Phospho-D-glyceroyl phosphate + H+ + NADH in the cytoplasm. Glyceraldehyde-3-Phosphate Dehydrogenase (EC 1.2.1.12, 1.2.1.59), encoded by 1163392.3.1871_11.peg or 1163392.3.3227_13.peg.
- 3-Phospho-D-glyceroyl phosphate + H2O → 3-Phospho-D-glycerate + H+ + phosphate in the cytoplasm. Acylphosphatase (EC 3.6.1.7), encoded by PABE171_RS22815.
- 3-Phospho-D-glycerate + ATP ⇌ 3-Phospho-D-glyceroyl phosphate + ADP in the cytoplasm. Phosphoglycerate Kinase (EC 2.7.2.3), encoded by 1163392.3.604_30.peg.
- 3-Phospho-D-glyceroyl phosphate ⇌ 2,3-bisphosphonato-D-glycerate(5-) + H+ in the cytoplasm. Diphosphoglyceromutase (EC 5.4.2.4), encoded by PABE171_RS13080 or PABE171_RS29550 or WP_031687430.1.
- Glyceraldehyde 3-phosphate + NADP+ + phosphate ⇌ 3-Phospho-D-glyceroyl phosphate + H+ + NADPH in the cytoplasm. D-Glyceraldehyde-3-phosphate:NADP+ oxidoreductase(phosphorylating) (EC 1.2.1.13, 1.2.1.59), encoded by 1163392.3.2535_15.peg or 1163392.3.3227_13.peg.
- D-Glycerate 2-phosphate ⇌ 3-Phospho-D-glycerate in the cytoplasm. Phosphoglycerate Mutase (EC 5.4.2.1, 5.4.2.11, 5.4.2.12), encoded by 1163392.3.5679_34.peg.
- D-Fructose 1,6-bisphosphate + H2O → D-Fructose 6-phosphate + phosphate in the cytoplasm. Fructose-Bisphosphatase (EC 3.1.3.11), encoded by 1163392.3.5657_8.peg.
- beta-D-glucose 6-phosphate ⇌ D-Fructose 6-phosphate in the cytoplasm. beta-D-Glucose 6-phosphate ketol-isomerase (EC 5.3.1.9), encoded by PABE171_RS26455 or WP_003100194.1.
- ATP + D-Fructose 6-phosphate → ADP + D-Fructose 1,6-bisphosphate + H+ in the cytoplasm. Phosphofructokinase (EC 2.7.1.11), no gene assigned.
- D-Glucose 6-phosphate ⇌ D-Fructose 6-phosphate in the cytoplasm. Glucose-6-Phosphate Isomerase (EC 5.3.1.9), encoded by 1163392.3.5262_27.peg.
- beta D-glucose ⇌ D-glucose in the cytoplasm. aldose 1-epimerase (glucose), reversible (EC 5.1.3.3), encoded by PABE171_RS11025 or PABE171_RS09380.
- ATP + D-glucose → ADP + D-Glucose 6-phosphate + H+ in the cytoplasm. Hexokinase (D-Glucose:ATP) (EC 2.7.1.1, 2.7.1.2), encoded by WP_003114838.1 or PABE171_RS09340.
- D-Glucose 6-phosphate ⇌ beta-D-glucose 6-phosphate in the cytoplasm. alpha-D-Glucose 6-phosphate ketol-isomerase (EC 5.3.1.9), encoded by WP_003100194.1 or PABE171_RS26455.
- D-Glucose 1-phosphate ⇌ D-Glucose 6-phosphate in the cytoplasm. Phosphoglucomutase (EC 5.4.2.2, 5.4.2.5, 5.4.2.8), encoded by PABE171_RS29550.
- ATP + beta D-glucose → ADP + beta-D-glucose 6-phosphate + H+ in the cytoplasm. ATPD-glucose 6-phosphotransferase (EC 2.7.1.1), encoded by WP_003114838.1 or PABE171_RS09340.
- ATP + D-Tagatose 6-phosphate → ADP + H+ + D-Tagatose 1,6-biphosphate in the cytoplasm. Phosphofructokinase (EC 2.7.1.11), encoded by (WP_003122164.1 or PABE171_RS08040) and unknown gene.

Genes: PABE171_RS23180, PABE171_RS26460, WP_003095161.1, PABE171_RS23185, PABE171_RS22815, WP_003122657.1, PABE171_RS21820, WP_003121937.1, WP_003113749.1, PABE171_RS16885, WP_003123144.1, WP_003113628.1, PABE171_RS16745, PABE171_RS11000, PABE171_RS01610, WP_003121899.1, PABE171_RS28850, PABE171_RS16430, WP_003123478.1, WP_003121651.1, PABE171_RS29495, WP_003121951.1, WP_003107137.1, WP_003122786.1, WP_003122718.1, WP_003122894.1, PABE171_RS05010, WP_003101377.1, PABE171_RS04005, WP_003121965.1, PABE171_RS02010, WP_003098285.1, PABE171_RS00640, WP_003086325.1, PABE171_RS13080, PABE171_RS29550, WP_031687430.1, 1163392.3.1539_3.peg, 1163392.3.607_5.peg, 1163392.3.5657_8.peg, WP_003122164.1, PABE171_RS08040, WP_003100194.1, PABE171_RS26455, PABE171_RS11025, PABE171_RS09380, 1163392.3.1871_11.peg, 1163392.3.3227_13.peg, 1163392.3.2535_15.peg, WP_003114838.1, PABE171_RS09340, PABE171_RS15890, PABE171_RS26655, PABE171_RS27915, PABE171_RS04220, PABE171_RS16555, PABE171_RS26960, PABE171_RS18670, 1163392.3.5262_27.peg, 1163392.3.604_30.peg, 1163392.3.5679_34.peg, PABE171_RS17720, WP_003087815.1, WP_003098065.1, 1163392.3.3792_36.peg, 1163392.3.4685_36.peg, 1163392.3.5278_45.peg

Subsystem: Glycolysis/gluconeogenesis